Propanoate metabolism in Cronobacter sakazakii 680
Subsystem of AGORA2 Cronobacter sakazakii 680, a genome-scale metabolic model of Cronobacter sakazakii 680, version 2.01. It holds 11 reactions and 19 genes.

reaction | equation | compartment | EC | gene rule | PMID
2HBO: 2-Hydroxybutyrate:NAD+ Oxidoreductase | 2-Hydroxybutyrate + NAD+ ⇌ 2-Oxobutanoate + H+ + NADH | cytosol | 1.1.1.27 | WP_007900154.1 or BN126_RS11635 or BN126_RS03335 | -
OBTFL: 2-Oxobutanoate formate lyase | 2-Oxobutanoate + CoA → Formate + Propanoyl-CoA | cytosol | 2.3.1.54 | BN126_RS05385 or BN126_RS01435 or BN126_RS19545 | -
MCITS: 2-Methylcitrate Synthase | H2O + Oxaloacetate + Propanoyl-CoA → 2-methylcitrate(3-) + CoA + H+ | cytosol | 2.3.3.5 | BN126_RS12740 | -
PPCOACAT: Propanoyl-CoA:acetyl-CoA C-acyltransferase | choloyl-CoA(4-) + Propanoyl-CoA ⇌ 3alpha,7alpha,12alpha-trihydroxy-24-oxo-5beta-cholestan-26-oyl-CoA(4-) + CoA | cytosol | - | BN126_RS21565 | -
PTA2: Phosphate acetyltransferase | phosphate + Propanoyl-CoA → CoA + Propanoyl phosphate | cytosol | 2.3.1.8 | pta [WP_004387826.1] or BN126_RS11930 | -
PYRCT: S 2 Methyl 3 oxopropanoyl CoA pyruvate carboxyltransferase | (S)-methylmalonyl-CoA(5-) + Pyruvate ⇌ Oxaloacetate + Propanoyl-CoA | cytosol | - | BN126_RS13130 or pyrB [WP_004388681.1] | -
MALCOAPYRCT: Malonyl CoA pyruvate carboxytransferase | Malonyl-CoA + Pyruvate ⇌ Acetyl-CoA + Oxaloacetate | cytosol | - | pyrB [WP_004388681.1] or BN126_RS13130 | -
3HPPD: 3-Hydroxypropionate Dehydrogenase | 3-hydroxypropionate + NAD+ ⇌ H+ + 3-oxopropanoate + NADH | cytosol | 1.1.1.59 | BN126_RS01790 | -
MMSAD5: 3-Oxopropanoate:NADP+ oxidoreductase (decarboxylating, CoA-acetylating) | CoA + 3-oxopropanoate + NADP+ ⇌ H+ + Malonyl-CoA + NADPH | cytosol | - | CsakCS931_RS02060 [WP_007892029.1] or WP_007899850.1 or BN126_RS03800 | -
AACOAT: Acetoacetyl Coenzyme A:Acetate Coa-Transferase | Acetoacetate + ATP + CoA → Acetoacetyl-CoA + AMP + Diphosphate | cytosol | 6.2.1.16 | (BN126_RS16525 or WP_029039137.1) and unknown gene | -
MICITDr: 2-Methylisocitrate Dehydratase | (Z)-but-2-ene-1,2,3-tricarboxylate + H2O ⇌ (2S,3R)-3-hydroxybutane-1,2,3-tricarboxylate | cytosol | 4.2.1.99 | BN126_RS01390 | -

Genes: WP_007900154.1, BN126_RS11635, BN126_RS03335, BN126_RS01790, BN126_RS16525, WP_029039137.1, pyrB, BN126_RS13130, BN126_RS12740, BN126_RS01390, CsakCS931_RS02060, WP_007899850.1, BN126_RS03800, BN126_RS05385, BN126_RS01435, BN126_RS19545, BN126_RS21565, pta, BN126_RS11930